One subsystem of AGORA2 Enterococcus faecalis UAA902, a genome-scale metabolic model of Enterococcus faecalis UAA902, version 2.01: 11 reactions and 13 genes.

1. adenylsuccinate lyase, EC 4.3.2.2
   N6-(1,2-Dicarboxyethyl)-AMP <=> AMP + Fumarate  (cytosol)
   Genes: SCG_RS13305
   Rhea 16856; KEGG R01083; MetaNetX MNXR95493

2. adenylosuccinate lyase, EC 4.3.2.2
   (S)-2-[5-Amino-1-(5-phospho-D-ribosyl)imidazole-4-carboxamido]succinate <=> 5-Amino-1-(5-Phospho-D-ribosyl)imidazole-4-carboxamide + Fumarate  (cytosol)
   Genes: SCG_RS13305
   MetaNetX MNXR95494

3. Phosphoribosylaminoimidazolecarboxamide Formyltransferase, EC 2.1.2.3
   10-Formyltetrahydrofolate + 5-Amino-1-(5-Phospho-D-ribosyl)imidazole-4-carboxamide <=> 5-Formamido-1-(5-phospho-D-ribosyl)imidazole-4-carboxamide + 5,6,7,8-Tetrahydrofolate  (cytosol)
   Genes: 1157371.3.1663_12.peg
   Rhea 22195; KEGG R04560; MetaNetX MNXR95639

4. IMP Cyclohydrolase, EC 2.1.2.3, 3.5.4.10
   H2O + IMP <=> 5-Formamido-1-(5-phospho-D-ribosyl)imidazole-4-carboxamide  (cytosol)
   Genes: 1157371.3.1663_12.peg
   Rhea 18448; KEGG R01127; MetaNetX MNXR100783

5. Glutamine Phosphoribosyldiphosphate Amidotransferase, EC 2.4.2.14
   L-glutamine + H2O + 5-Phospho-alpha-D-ribose 1-diphosphate => L-glutamate + Diphosphate + 5-Phospho-beta-D-ribosylamine  (cytosol)
   Genes: 1157371.3.1666.peg
   Rhea 14908; KEGG R01072; MetaNetX MNXR100287

6. phosphoribosylglycinamide synthetase, EC 6.3.4.13
   ATP + Glycine + 5-Phospho-beta-D-ribosylamine => ADP + N1-(5-Phospho-D-ribosyl)glycinamide + H+ + phosphate  (cytosol)
   Genes: 1157371.3.1662.peg
   MetaNetX MNXR69784

7. phosphoribosylglycinamide formyltransferase, irreversible, EC 2.1.2.2
   10-Formyltetrahydrofolate + N1-(5-Phospho-D-ribosyl)glycinamide => N2-Formyl-N1-(5-phospho-D-ribosyl)glycinamide + H+ + 5,6,7,8-Tetrahydrofolate  (cytosol)
   Genes: 1157371.3.1664_3.peg
   MetaNetX MNXR2551

8. Phosphoribosylformylglycinamidine Synthase, EC 6.3.5.3
   ATP + N2-Formyl-N1-(5-phospho-D-ribosyl)glycinamide + L-glutamine + H2O => ADP + 2-(Formamido)-N1-(5-phospho-D-ribosyl)acetamidine + L-glutamate + H+ + phosphate  (cytosol)
   Genes: 1157371.3.1667_5.peg or 1157371.3.1668_6.peg or 1157371.3.1669_7.peg
   MetaNetX MNXR103165

9. phosphoribosylaminoimidazole synthase, EC 6.3.3.1
   ATP + 2-(Formamido)-N1-(5-phospho-D-ribosyl)acetamidine => ADP + 5-amino-1-(5-phospho-D-ribosyl)imidazole + 2 H+ + phosphate  (cytosol)
   Genes: 1157371.3.1665_8.peg
   MetaNetX MNXR103157

10. Phosphoribosylaminoimidazole carboxylase, EC 4.1.1.21
   5-amino-1-(5-phospho-D-ribosyl)imidazole + ATP + Bicarbonate => 5-amino-1-(5-phospho-D-ribosyl)imidazole-4-carboxylate + ADP + H+ + phosphate  (cytosol)
   Genes: 1157371.3.1671_9.peg or 1157371.3.1672_22.peg or 1157371.3.1964_9.peg
   MetaNetX MNXR79878

11. phosphoribosylaminoimidazolesuccinocarboxamide synthase, EC 6.3.2.6
   5-amino-1-(5-phospho-D-ribosyl)imidazole-4-carboxylate + L-aspartate + ATP => (S)-2-[5-Amino-1-(5-phospho-D-ribosyl)imidazole-4-carboxamido]succinate + ADP + H+ + phosphate  (cytosol)
   Genes: 1157371.3.1670_10.peg
   MetaNetX MNXR103158

Subsystem: Purine synthesis